One subsystem of 2702.332 (emmamglass/bacterialvaginosis_interactions), a genome-scale metabolic model of Gardnerella vaginalis: 9 reactions and 7 genes.
The model file names no subsystems; reactions are grouped by the subsystem or pathway that their identifiers have in BiGG, VMH, KEGG or MetaCyc, so a group may be only a fragment of its pathway.
Gene identifiers with a prefix, such as mtho:MOTHE_c13140, appear to be sequence matches in KEGG and can belong to other species.

1. (E)-4-hydroxy-3-methylbut-2-en-1-yl diphosphate reductase, EC 1.17.1.2
   NADH + 1-Hydroxy-2-methyl-2-butenyl 4-diphosphate + H+ → NAD + DMAPP + H2O  (cytosol)
   Genes: mtho:MOTHE_c13140

2. Isopentenylpyrophosphate Isomerase, EC 5.3.3.2
   Isopentenyldiphosphate ⇌ DMAPP  (cytosol)
   Genes: piv:NCTC13079_01562 or gva:HMPREF0424_0314

3. (2E,6E)-farnesyl diphosphate synthetase, EC 2.5.1.1
   Isopentenyldiphosphate + DMAPP → PPi + H+ + Geranyldiphosphate  (cytosol)
   Genes: gva:HMPREF0424_0690

4. (2E,6E)-farnesyl diphosphate synthase, EC 2.5.1.10
   Geranyldiphosphate + Isopentenyldiphosphate → Farnesyldiphosphate + PPi + H+  (cytosol)
   Genes: gva:HMPREF0424_0690

5. Trans,Trans-Farnesyl-Diphosphate:Isopentenyl-Diphosphate Farnesyltranstransferase, EC 2.5.1.29
   Isopentenyldiphosphate + Farnesyldiphosphate → Geranylgeranyl diphosphate + PPi + H+  (cytosol)
   Genes: gva:HMPREF0424_0690

6. (E)-4-hydroxy-3-methylbut-2-en-1-yl diphosphate reductase, EC 1.17.1.2
   NADPH + H+ + 1-Hydroxy-2-methyl-2-butenyl 4-diphosphate → NADP + Isopentenyldiphosphate + H2O  (cytosol)
   Genes: mtho:MOTHE_c13140

7. Di-Trans,Poly-Cis-Decaprenyl-Diphosphate:Isopentenyl-Diphosphate, EC 2.5.1.31
   trans,trans,cis-Geranylgeranyl diphosphate + 7 Isopentenyldiphosphate → 7 PPi + 7 H+ + Bactoprenyl diphosphate  (cytosol)
   Genes: gva:HMPREF0424_0451

8. Hydroxymethylglutaryl-Coa Reductase, EC 1.1.1.88
   CoA + Mevalonic acid + 2 NAD ⇌ HMG-CoA + 2 NADH + 2 H+  (cytosol)
   Genes: gva:HMPREF0424_0360

9. Atp:(R)-5-Diphosphomevalonate Carboxy-Lyase (Adding Atp; Isopentenyl-Diphosphate-Forming), EC 4.1.1.33
   5-diphosphomevalonate + ATP → Isopentenyldiphosphate + ADP + Phosphate + CO2  (cytosol)
   Genes: gva:HMPREF0424_0313

Subsystem: Terpenoid backbone biosynthesis